# Protein export - Francisella tularensis subsp. tularensis NE061598
KEGG pathway ftr03060
Organism: Francisella tularensis subsp. tularensis NE061598 (Prokaryotes > Bacteria > other Gammaproteobacteria > Francisella)
Projected from a reference pathway through KEGG orthologs, so not all of it need apply to this organism.
Class: Genetic Information Processing > Folding, sorting and degradation

## Genes
  secY (NE061598_01915): preprotein translocase subunit SecY [K03076]
  secE (NE061598_00790): preprotein translocase subunit SecE [K03073]
  secG (NE061598_00440): preprotein translocase subunit SecG [K03075]
  secD (NE061598_06435): preprotein translocase subunit SecD [K03072]
  secF (NE061598_06430): preprotein translocase subunit SecF [K03074]
  NE061598_06440: preprotein translocase, YajC subunit [K03210]
  NE061598_01330: hypothetical protein [K03217]
  NE061598_04415: preprotein translocase subunit SecA [K03070; EC 7.4.2.8]
  NE061598_08390: preprotein translocase subunit SecB [K03071]
  NE061598_10180: preprotein translocase subunit SecB [K03071]
  NE061598_05520: signal recognition particle protein, Ffh [K03106; EC 3.6.5.4]
  NE061598_00675: signal recognition particle receptor FtsY [K03110]
  NE061598_08730: signal peptidase I [K03100; EC 3.4.21.89]
  NE061598_05235: signal peptidase II [K03101; EC 3.4.23.36]
